A KEGG organism pathway
Organism: Chlamydia trachomatis L1/440/LN (Prokaryotes > Bacteria > Chlamydiota > Chlamydia)
Derived from the reference map by orthology, which does not show that the pathway is active here.

## Reaction sequence 1
(1) L-Glutamate => L-Glutamyl-tRNA(Glu). tRNA(Glu) + L-Glutamate + ATP <=> L-Glutamyl-tRNA(Glu) + Diphosphate + AMP (R05578, EC 6.1.1.17). Catalysed by glutamyl-tRNA synthetase: L1440_00468.
(2) L-Glutamyl-tRNA(Glu) => (S)-4-Amino-5-oxopentanoate. L-Glutamyl-tRNA(Glu) + NADPH + H+ <=> (S)-4-Amino-5-oxopentanoate + tRNA(Glu) + NADP+ (R04109, EC 1.2.1.70). Catalysed by glutamyl-tRNA reductase: L1440_00700.
(3) (S)-4-Amino-5-oxopentanoate => 5-Aminolevulinate. 5-Aminolevulinate <=> (S)-4-Amino-5-oxopentanoate (R02272, EC 5.4.3.8). Catalysed by glutamate-1-semialdehyde 2,1-aminomutase: L1440_00215.
(4) 5-Aminolevulinate => Porphobilinogen. 2 5-Aminolevulinate <=> Porphobilinogen + 2 H2O (R00036, EC 4.2.1.24). Catalysed by porphobilinogen synthase: L1440_00668.
(5) Porphobilinogen => Hydroxymethylbilane. 4 Porphobilinogen + H2O <=> Hydroxymethylbilane + 4 Ammonia (R00084, EC 2.5.1.61). Catalysed by hydroxymethylbilane synthase: L1440_00306.
(6) Hydroxymethylbilane => Uroporphyrinogen III. Hydroxymethylbilane <=> Uroporphyrinogen III + H2O (R03165, EC 4.2.1.75). Catalysed by uroporphyrinogen-III synthase: L1440_00455.
(7) Uroporphyrinogen III => Coproporphyrinogen III. Uroporphyrinogen III <=> Coproporphyrinogen III + 4 CO2 (R03197, EC 4.1.1.37). Catalysed by uroporphyrinogen decarboxylase: L1440_00795.
(8) Coproporphyrinogen III => Protoporphyrinogen IX. Coproporphyrinogen III + 2 S-Adenosyl-L-methionine <=> Protoporphyrinogen IX + 2 CO2 + 2 L-Methionine + 2 5'-Deoxyadenosine (R06895, EC 1.3.98.3). Catalysed by oxygen-independent coproporphyrinogen III oxidase: L1440_00794.
(9) Protoporphyrinogen IX => Protoporphyrin. Protoporphyrinogen IX + 3 Oxygen <=> Protoporphyrin + 3 Hydrogen peroxide (R03222, EC 1.3.3.4). Catalysed by protoporphyrinogen/coproporphyrinogen III oxidase: L1440_00793.
(10) Protoporphyrin => Heme. Protoporphyrin + Fe2+ <=> Heme + 2 H+ (R00310, EC 4.98.1.1). Catalysed by protoporphyrin/coproporphyrin ferrochelatase: L1440_00513.

## Reaction sequence 2 (genes listed for only part of it)
(1) GTP => 2,5-Diamino-6-(5-phospho-D-ribosylamino)pyrimidin-4(3H)-one. GTP + 4 H2O <=> Formate + 2,5-Diamino-6-(5-phospho-D-ribosylamino)pyrimidin-4(3H)-one + 2 Orthophosphate (R00425, EC 3.5.4.25). Catalysed by 3,4-dihydroxy 2-butanone 4-phosphate synthase / GTP cyclohydrolase II: L1440_00775.
(2) 2,5-Diamino-6-(5-phospho-D-ribosylamino)pyrimidin-4(3H)-one => Dihydroneopterin phosphate. 2,5-Diamino-6-(5-phospho-D-ribosylamino)pyrimidin-4(3H)-one <=> Dihydroneopterin phosphate + H2O (R11072, EC 4.2.1.160). Catalysed by 2,5-diamino-6-(5-phospho-D-ribosylamino)pyrimidin-4(3H)-one isomerase/dehydratase: L1440_00339.
(3) Dihydroneopterin phosphate => 7,8-Dihydroneopterin. Reaction R04621. No gene is listed for this step.
(4) 7,8-Dihydroneopterin => 6-(Hydroxymethyl)-7,8-dihydropterin. 7,8-Dihydroneopterin <=> Glycolaldehyde + 6-(Hydroxymethyl)-7,8-dihydropterin (R03504, EC 4.1.2.25). Catalysed by 7,8-dihydroneopterin aldolase/epimerase/oxygenase: L1440_00648.
(5) 6-(Hydroxymethyl)-7,8-dihydropterin => 6-Hydroxymethyl-7,8-dihydropterin diphosphate. ATP + 6-(Hydroxymethyl)-7,8-dihydropterin <=> AMP + 6-Hydroxymethyl-7,8-dihydropterin diphosphate (R03503, EC 2.7.6.3). Catalysed by 2-amino-4-hydroxy-6-hydroxymethyldihydropteridine diphosphokinase / dihydropteroate synthase: L1440_00647.
(6) From the product of step 4: 6-(Hydroxymethyl)-7,8-dihydropterin => Dihydropteroate. 6-(Hydroxymethyl)-7,8-dihydropterin + 4-Aminobenzoate <=> Dihydropteroate + H2O (R03066, EC 2.5.1.15). Catalysed by 2-amino-4-hydroxy-6-hydroxymethyldihydropteridine diphosphokinase / dihydropteroate synthase: L1440_00647.
(7) From the product of step 5: 6-Hydroxymethyl-7,8-dihydropterin diphosphate => Dihydropteroate. 6-Hydroxymethyl-7,8-dihydropterin diphosphate + 4-Aminobenzoate <=> Diphosphate + Dihydropteroate (R03067, EC 2.5.1.15). Catalysed by 2-amino-4-hydroxy-6-hydroxymethyldihydropteridine diphosphokinase / dihydropteroate synthase: L1440_00647.
(8) Dihydropteroate => Dihydrofolate. ATP + Dihydropteroate + L-Glutamate <=> ADP + Orthophosphate + Dihydrofolate (R02237, EC 6.3.2.12, 6.3.2.17). Catalysed by dihydrofolate synthase / folylpolyglutamate synthase: L1440_00645.
(9) Dihydrofolate <=> Tetrahydrofolate. Tetrahydrofolate + NAD+ <=> Dihydrofolate + NADH + H+ (R00936, EC 1.5.1.3). Catalysed by dihydrofolate reductase: L1440_00646. Alternatively: Tetrahydrofolate + NADP+ <=> Dihydrofolate + NADPH + H+ (R00939, EC 1.5.1.3). Catalysed by dihydrofolate reductase: L1440_00646.

## Reaction sequence 3
(1) UMP <=> UDP. ATP + UMP <=> ADP + UDP (R00158, EC 2.7.4.22). Catalysed by uridylate kinase: L1440_00719.
(2) UDP <=> UTP. ATP + UDP <=> ADP + UTP (R00156, EC 2.7.4.6). Catalysed by nucleoside-diphosphate kinase: L1440_00529.
(3) UTP => CTP. ATP + UTP + Ammonia <=> ADP + Orthophosphate + CTP (R00571, EC 6.3.4.2). Catalysed by CTP synthase: L1440_00186. Alternatively: ATP + UTP + L-Glutamine + H2O <=> ADP + Orthophosphate + CTP + L-Glutamate (R00573, EC 6.3.4.2). Catalysed by CTP synthase: L1440_00186.
(4) CTP <=> CDP. ATP + CDP <=> ADP + CTP (R00570, EC 2.7.4.6). Catalysed by nucleoside-diphosphate kinase: L1440_00529.

## Reaction sequence 4 (genes listed for only part of it)
(1) GTP => 2,5-Diamino-6-(5-phospho-D-ribosylamino)pyrimidin-4(3H)-one. Reaction R00425 (L1440_00775), as in step 1 of reaction sequence 2.
(2) 2,5-Diamino-6-(5-phospho-D-ribosylamino)pyrimidin-4(3H)-one => 5-Amino-6-(5'-phosphoribosylamino)uracil. 2,5-Diamino-6-(5-phospho-D-ribosylamino)pyrimidin-4(3H)-one + H2O <=> 5-Amino-6-(5'-phosphoribosylamino)uracil + Ammonia (R03459, EC 3.5.4.26). Catalysed by diaminohydroxyphosphoribosylaminopyrimidine deaminase / 5-amino-6-(5-phosphoribosylamino)uracil reductase: L1440_00774.
(3) 5-Amino-6-(5'-phosphoribosylamino)uracil => 5-Amino-6-(5'-phospho-D-ribitylamino)uracil. 5-Amino-6-(5'-phospho-D-ribitylamino)uracil + NADP+ <=> 5-Amino-6-(5'-phosphoribosylamino)uracil + NADPH + H+ (R03458, EC 1.1.1.193). Catalysed by diaminohydroxyphosphoribosylaminopyrimidine deaminase / 5-amino-6-(5-phosphoribosylamino)uracil reductase: L1440_00774.
(4) 5-Amino-6-(5'-phospho-D-ribitylamino)uracil => 5-Amino-6-(1-D-ribitylamino)uracil. Reaction R07280. No gene is listed for this step.
(5) New starting compound: D-Ribulose 5-phosphate => L-3,4-Dihydroxybutan-2-one 4-phosphate. D-Ribulose 5-phosphate <=> L-3,4-Dihydroxybutan-2-one 4-phosphate + Formate (R07281, EC 4.1.99.12). Catalysed by 3,4-dihydroxy 2-butanone 4-phosphate synthase / GTP cyclohydrolase II: L1440_00775.
(6) 5-Amino-6-(1-D-ribitylamino)uracil + L-3,4-Dihydroxybutan-2-one 4-phosphate => 6,7-Dimethyl-8-(D-ribityl)lumazine. 5-Amino-6-(1-D-ribitylamino)uracil + L-3,4-Dihydroxybutan-2-one 4-phosphate <=> 6,7-Dimethyl-8-(D-ribityl)lumazine + 2 H2O + Orthophosphate (R04457, EC 2.5.1.78). Catalysed by 6,7-dimethyl-8-ribityllumazine synthase: L1440_00776.
(7) 6,7-Dimethyl-8-(D-ribityl)lumazine => Riboflavin. 2 6,7-Dimethyl-8-(D-ribityl)lumazine <=> Riboflavin + 5-Amino-6-(1-D-ribitylamino)uracil (R00066, EC 2.5.1.9). Catalysed by riboflavin synthase: L1440_00422.
(8) Riboflavin => FMN. ATP + Riboflavin <=> ADP + FMN (R00549, EC 2.7.1.26). Catalysed by riboflavin kinase / FMN adenylyltransferase: L1440_00094.
(9) FMN => FAD. ATP + FMN <=> Diphosphate + FAD (R00161, EC 2.7.7.2). Catalysed by riboflavin kinase / FMN adenylyltransferase: L1440_00094.

## Reaction sequence 5 (genes listed for only part of it)
(1) Malonyl-[acyl-carrier protein] => Malonyl-[acp] methyl ester. Reaction R09543. No gene is listed for this step.
(2) Malonyl-[acp] methyl ester => 3-Ketoglutaryl-[acp] methyl ester. Malonyl-[acp] methyl ester + Malonyl-[acyl-carrier protein] <=> 3-Ketoglutaryl-[acp] methyl ester + CO2 + Acyl-carrier protein (R10115, EC 2.3.1.179). Catalysed by 3-oxoacyl-[acyl-carrier-protein] synthase II: L1440_00822.
(3) 3-Ketoglutaryl-[acp] methyl ester => 3-Hydroxyglutaryl-[acp] methyl ester. 3-Ketoglutaryl-[acp] methyl ester + NADPH + H+ <=> 3-Hydroxyglutaryl-[acp] methyl ester + NADP+ (R10116, EC 1.1.1.100). Catalysed by 3-oxoacyl-[acyl-carrier protein] reductase: L1440_00244.
(4) 3-Hydroxyglutaryl-[acp] methyl ester => Enoylglutaryl-[acp] methyl ester. 3-Hydroxyglutaryl-[acp] methyl ester <=> Enoylglutaryl-[acp] methyl ester + H2O (R10117, EC 4.2.1.59). Catalysed by 3-hydroxyacyl-[acyl-carrier-protein] dehydratase: L1440_00562.
(5) Enoylglutaryl-[acp] methyl ester => Glutaryl-[acp] methyl ester. Enoylglutaryl-[acp] methyl ester + NADPH + H+ <=> Glutaryl-[acp] methyl ester + NADP+ (R10118, EC 1.3.1.10). Catalysed by enoyl-[acyl-carrier protein] reductase I: L1440_00105.
(6) Glutaryl-[acp] methyl ester => 3-Ketopimeloyl-[acp] methyl ester. Glutaryl-[acp] methyl ester + Malonyl-[acyl-carrier protein] <=> 3-Ketopimeloyl-[acp] methyl ester + CO2 + Acyl-carrier protein (R10119, EC 2.3.1.179). Catalysed by 3-oxoacyl-[acyl-carrier-protein] synthase II: L1440_00822.
(7) 3-Ketopimeloyl-[acp] methyl ester => 3-Hydroxypimeloyl-[acp] methyl ester. 3-Ketopimeloyl-[acp] methyl ester + NADPH + H+ <=> 3-Hydroxypimeloyl-[acp] methyl ester + NADP+ (R10120, EC 1.1.1.100). Catalysed by 3-oxoacyl-[acyl-carrier protein] reductase: L1440_00244.
(8) 3-Hydroxypimeloyl-[acp] methyl ester => Enoylpimeloyl-[acp] methyl ester. 3-Hydroxypimeloyl-[acp] methyl ester <=> Enoylpimeloyl-[acp] methyl ester + H2O (R10121, EC 4.2.1.59). Catalysed by 3-hydroxyacyl-[acyl-carrier-protein] dehydratase: L1440_00562.
(9) Enoylpimeloyl-[acp] methyl ester => Pimeloyl-[acyl-carrier protein] methyl ester. Enoylpimeloyl-[acp] methyl ester + NADPH + H+ <=> Pimeloyl-[acyl-carrier protein] methyl ester + NADP+ (R10122, EC 1.3.1.10). Catalysed by enoyl-[acyl-carrier protein] reductase I: L1440_00105.
(10) Pimeloyl-[acyl-carrier protein] methyl ester => Pimeloyl-[acyl-carrier protein]. Reaction R09725. No gene is listed for this step.

## Reaction sequence 6 (genes listed for only part of it)
(1) L-Glutamyl-tRNA(Glu) => (S)-4-Amino-5-oxopentanoate. Reaction R04109 (L1440_00700), as in step 2 of reaction sequence 1.
(2) (S)-4-Amino-5-oxopentanoate => 5-Aminolevulinate. Reaction R02272 (L1440_00215), as in step 3 of reaction sequence 1.
(3) 5-Aminolevulinate => Porphobilinogen. Reaction R00036 (L1440_00668), as in step 4 of reaction sequence 1.
(4) Porphobilinogen => Hydroxymethylbilane. Reaction R00084 (L1440_00306), as in step 5 of reaction sequence 1.
(5) Hydroxymethylbilane => Uroporphyrinogen III. Reaction R03165 (L1440_00455), as in step 6 of reaction sequence 1.
(6) Uroporphyrinogen III => Coproporphyrinogen III. Reaction R03197 (L1440_00795), as in step 7 of reaction sequence 1.
(7) Coproporphyrinogen III => Coproporphyrin III. Coproporphyrinogen III + 3 Oxygen <=> Coproporphyrin III + 3 Hydrogen peroxide (R04178, EC 1.3.3.15). Catalysed by protoporphyrinogen/coproporphyrinogen III oxidase: L1440_00793.
(8) Coproporphyrin III => Fe-coproporphyrin III. Fe-coproporphyrin III + 2 H+ <=> Coproporphyrin III + Fe2+ (R11329, EC 4.99.1.9). Catalysed by protoporphyrin/coproporphyrin ferrochelatase: L1440_00513.
(9) Fe-coproporphyrin III => Heme. Reaction R11522. No gene is listed for this step.

## Reaction sequence 7 (genes listed for only part of it)
(1) Tetrahydrofolate => 5,10-Methylenetetrahydrofolate. 5,10-Methylenetetrahydrofolate + Glycine + H2O <=> Tetrahydrofolate + L-Serine (R00945, EC 2.1.2.1). Catalysed by glycine hydroxymethyltransferase: L1440_00454.
(2) 5,10-Methylenetetrahydrofolate <=> 5,10-Methenyltetrahydrofolate. 5,10-Methylenetetrahydrofolate + NADP+ <=> 5,10-Methenyltetrahydrofolate + NADPH (R01220, EC 1.5.1.5). Catalysed by methylenetetrahydrofolate dehydrogenase (NADP+) / methenyltetrahydrofolate cyclohydrolase: L1440_00081.
(3) 5,10-Methenyltetrahydrofolate <=> 10-Formyltetrahydrofolate. 5,10-Methenyltetrahydrofolate + H2O <=> 10-Formyltetrahydrofolate + H+ (R01655, EC 3.5.4.9). Catalysed by methylenetetrahydrofolate dehydrogenase (NADP+) / methenyltetrahydrofolate cyclohydrolase: L1440_00081.
(4) 10-Formyltetrahydrofolate => Tetrahydrofolate. Reaction R00943. No gene is listed for this step.

## Reaction sequence 8 (genes listed for only part of it)
(1) IMP => N6-(1,2-Dicarboxyethyl)-AMP. Reaction R01135. No gene is listed for this step.
(2) N6-(1,2-Dicarboxyethyl)-AMP => AMP. Reaction R01083. No gene is listed for this step.
(3) AMP => ADP. ATP + AMP <=> 2 ADP (R00127, EC 2.7.4.3). Catalysed by adenylate kinase: L1440_00130.
(4) ADP => ATP. ATP + NDP <=> ADP + Nucleoside triphosphate (R00331, EC 2.7.4.6). Catalysed by nucleoside-diphosphate kinase: L1440_00529.

## Reaction sequence 9 (genes listed for only part of it)
(1) Octanoyl-[acp] => [Lipoyl-carrier protein E2]-N6-octanoyl-L-lysine. Reaction R12427. No gene is listed for this step.
(2) [Lipoyl-carrier protein E2]-N6-octanoyl-L-lysine => Enzyme N6-(dihydrolipoyl)lysine. [Lipoyl-carrier protein E2]-N6-octanoyl-L-lysine + [Fe-S] cluster scaffold protein carrying a [4Fe-4S]2+ cluster + 2 S-Adenosyl-L-methionine + 2 Reduced [2Fe-2S] ferredoxin + 8 H+ <=> Enzyme N6-(dihydrolipoyl)lysine + [Fe-S] cluster scaffold protein + 2 Hydrogen sulfide + 4 Fe2+ + 2 L-Methionine + 2 5'-Deoxyadenosine + 2 Oxidized [2Fe-2S] ferredoxin (R12423, EC 2.8.1.8). Catalysed by lipoyl synthase: L1440_00589.
(3) From the substrate of step 1: Octanoyl-[acp] => [Glycine cleavage system H]-N6-octanoyl-L-lysine. Reaction R12428. No gene is listed for this step.
(4) [Glycine cleavage system H]-N6-octanoyl-L-lysine => Dihydrolipoylprotein. [Glycine cleavage system H]-N6-octanoyl-L-lysine + [Fe-S] cluster scaffold protein carrying a [4Fe-4S]2+ cluster + 2 S-Adenosyl-L-methionine + 2 Reduced [2Fe-2S] ferredoxin + 8 H+ <=> Dihydrolipoylprotein + [Fe-S] cluster scaffold protein + 2 Hydrogen sulfide + 4 Fe2+ + 2 L-Methionine + 2 5'-Deoxyadenosine + 2 Oxidized [2Fe-2S] ferredoxin (R12424, EC 2.8.1.8). Catalysed by lipoyl synthase: L1440_00589.

## Further reactions
  Demethylmenaquinol => Menaquinol. Demethylmenaquinol + S-Adenosyl-L-methionine <=> Menaquinol + S-Adenosyl-L-homocysteine (R09736, EC 2.1.1.163). Catalysed by demethylmenaquinone methyltransferase / 2-methoxy-6-polyprenyl-1,4-benzoquinol methylase: L1440_00450.
  4-Hydroxybenzoate + all-trans-Polyprenyl diphosphate => 4-Hydroxy-3-polyprenylbenzoate. all-trans-Polyprenyl diphosphate + 4-Hydroxybenzoate <=> 4-Hydroxy-3-polyprenylbenzoate + Diphosphate (R05000, EC 2.5.1.39). Catalysed by 4-hydroxybenzoate polyprenyltransferase: L1440_00224.
  4-Hydroxy-3-polyprenylbenzoate => 2-Polyprenylphenol. 2-Polyprenylphenol + CO2 <=> 4-Hydroxy-3-polyprenylbenzoate (R04985, EC 4.1.1.98). Catalysed by flavin prenyltransferase: L1440_00225.
  2-Methoxy-6-all-trans-polyprenyl-1,4-benzoquinol => 5-Methoxy-2-methyl-3-(all-trans-polyprenyl)benzene-1,4-diol. S-Adenosyl-L-methionine + 2-Methoxy-6-all-trans-polyprenyl-1,4-benzoquinol <=> S-Adenosyl-L-homocysteine + 5-Methoxy-2-methyl-3-(all-trans-polyprenyl)benzene-1,4-diol (R09737, EC 2.1.1.201). Catalysed by demethylmenaquinone methyltransferase / 2-methoxy-6-polyprenyl-1,4-benzoquinol methylase: L1440_00450.
  Pimeloyl-[acyl-carrier protein] => 8-Amino-7-oxononanoate. Pimeloyl-[acyl-carrier protein] + L-Alanine <=> 8-Amino-7-oxononanoate + Acyl-carrier protein + CO2 (R10124, EC 2.3.1.47). Catalysed by 8-amino-7-oxononanoate synthase: L1440_00829.
  Pimeloyl-CoA => 8-Amino-7-oxononanoate. Pimeloyl-CoA + L-Alanine <=> 8-Amino-7-oxononanoate + CoA + CO2 (R03210, EC 2.3.1.47). Catalysed by 8-amino-7-oxononanoate synthase: L1440_00829.
  3-[(1-Carboxyvinyl)oxy]benzoate => 6-Amino-6-deoxyfutalosine. S-Adenosyl-L-methionine + 3-[(1-Carboxyvinyl)oxy]benzoate + H2O <=> 6-Amino-6-deoxyfutalosine + L-Methionine + HCO3- (R10667, EC 2.5.1.120). Catalysed by aminodeoxyfutalosine synthase: L1440_00448.
  Dehypoxanthine futalosine => Cyclic dehypoxanthine futalosine. Dehypoxanthine futalosine + S-Adenosyl-L-methionine <=> Cyclic dehypoxanthine futalosine + 5'-Deoxyadenosine + L-Methionine (R08588, EC 1.21.98.1). Catalysed by cyclic dehypoxanthinyl futalosine synthase: L1440_00819.
  Dephospho-CoA => CoA. ATP + Dephospho-CoA <=> ADP + CoA (R00130, EC 2.7.1.24). Catalysed by dephospho-CoA kinase: L1440_00520.
  Dihydrofolate <=> Folate. Dihydrofolate + NAD+ <=> Folate + NADH + H+ (R02235, EC 1.5.1.3). Catalysed by dihydrofolate reductase: L1440_00646.
  Folate => Tetrahydrofolate. Tetrahydrofolate + 2 NAD+ <=> Folate + 2 NADH + 2 H+ (R00937, EC 1.5.1.3). Catalysed by dihydrofolate reductase: L1440_00646.
  Tetrahydrofolate <=> THF-L-glutamate. ATP + Tetrahydrofolate + L-Glutamate <=> ADP + Orthophosphate + THF-L-glutamate (R00942, EC 6.3.2.17). Catalysed by dihydrofolate synthase / folylpolyglutamate synthase: L1440_00645.
  Folate => Tetrahydrofolate. Tetrahydrofolate + 2 NADP+ <=> Folate + 2 NADPH + 2 H+ (R00940, EC 1.5.1.3). Catalysed by dihydrofolate reductase: L1440_00646.
  Dihydrofolate <=> Folate. Dihydrofolate + NADP+ <=> Folate + NADPH + H+ (R02236, EC 1.5.1.3). Catalysed by dihydrofolate reductase: L1440_00646.
  Enzyme N6-(dihydrolipoyl)lysine <=> Enzyme N6-(lipoyl)lysine. Enzyme N6-(dihydrolipoyl)lysine + NAD+ <=> Enzyme N6-(lipoyl)lysine + NADH + H+ (R07618, EC 1.8.1.4). Catalysed by dihydrolipoyl dehydrogenase: L1440_00588.
  L-Cysteine => [Enzyme]-S-sulfanylcysteine. [Enzyme]-cysteine + L-Cysteine <=> [Enzyme]-S-sulfanylcysteine + L-Alanine (R07460, EC 2.8.1.7). Catalysed by cysteine desulfurase: L1440_00265, L1440_00765.
  Octanoic acid => [Lipoyl-carrier protein E2]-N6-octanoyl-L-lysine. ATP + Octanoic acid + Lipoyl-carrier protein E2 <=> [Lipoyl-carrier protein E2]-N6-octanoyl-L-lysine + AMP + Diphosphate (R12429, EC 6.3.1.20). Catalysed by lipoate---protein ligase: L1440_00292, L1440_00528.
  7,8-Dihydrobiopterin => Tetrahydrobiopterin. Tetrahydrobiopterin + NADP+ <=> 7,8-Dihydrobiopterin + NADPH + H+ (R11765, EC 1.5.1.3). Catalysed by dihydrofolate reductase: L1440_00646.
  THF-polyglutamate <=> THF-polyglutamate. ATP + THF-polyglutamate(n) + L-Glutamate <=> ADP + Orthophosphate + THF-polyglutamate(n+1) (R04241, EC 6.3.2.17). Catalysed by dihydrofolate synthase / folylpolyglutamate synthase: L1440_00645.

Name of this pathway: Biosynthesis of cofactors - Chlamydia trachomatis L1/440/LN
KEGG pathway ctll01240
Class: Pathway map

## Modules complete in this genome
  Pyrimidine ribonucleotide biosynthesis, UMP => UDP/UTP,CDP/CTP (M00052)
  Heme biosynthesis, plants and bacteria, glutamate => heme (M00121)
  Tetrahydrofolate biosynthesis, mediated by ribA and trpF, GTP => THF (M00840)
